One subsystem of Achromobacter xylosoxidans GCF_001641525.1 (cristalzucsd/Achromobacter_xylosoxidans), a genome-scale metabolic model of Achromobacter xylosoxidans: 20 reactions and 30 genes.
The model file names no subsystems; reactions are grouped by the subsystem or pathway that their identifiers have in BiGG, VMH, KEGG or MetaCyc, so a group may be only a fragment of its pathway.

- 2-Oxoglutarate + L-Phenylalanine <=> Phenylpyruvate + L-Glutamate in the cytoplasm. Phenylalanine transaminase (EC 2.6.1.57, 2.6.1.5, 2.6.1.9, 2.6.1.1), encoded by G_WP_063954473__46__1 [WP_063954473.1] or G_WP_063955192__46__1 [WP_063955192.1] or G_WP_063956103__46__1 [WP_063956103.1] or G_WP_063953393__46__1 [WP_063953393.1] or G_WP_062839050__46__1 [WP_062839050.1] or G_WP_063953612__46__1 [WP_063953612.1] or G_WP_063952762__46__1 [WP_063952762.1] or G_WP_063955623__46__1 [WP_063955623.1] or G_WP_063954039__46__1 [WP_063954039.1] or G_WP_063957036__46__1 [WP_063957036.1].
- 2-Oxoglutarate + L-Tyrosine <=> 3-(4-Hydroxyphenyl)pyruvate + L-Glutamate in the cytoplasm. Tyrosine transaminase (EC 2.6.1.57, 2.6.1.5, 2.6.1.9, 2.6.1.1), encoded by G_WP_063955623__46__1 [WP_063955623.1] or G_WP_063953093__46__1 [WP_063953093.1].
- H+ + Prephenate <=> Phenylpyruvate + H2O + CO2 in the cytoplasm. Prephenate dehydratase (EC 4.2.1.91, 4.2.1.51), no gene assigned.
- Phosphoenolpyruvate + D-Erythrose 4-phosphate + H2O => Phosphate + 2-Dehydro-3-deoxy-D-arabino-heptonate 7-phosphate in the cytoplasm. 3-deoxy-D-arabino-heptulosonate 7-phosphate synthetase (EC 2.5.1.54), encoded by G_WP_056322603__46__1 [WP_056322603.1] or G_WP_063954970__46__1 [WP_063954970.1].
- 2-Dehydro-3-deoxy-D-arabino-heptonate 7-phosphate => Phosphate + 3-Dehydroquinate in the cytoplasm. 3-dehydroquinate synthase (EC 4.2.3.4), encoded by G_WP_063953654__46__1 [WP_063953654.1].
- 3-Dehydroquinate => 3-Dehydroshikimate + H2O in the cytoplasm. 3-dehydroquinate dehydratase, irreversible (EC 4.2.1.10), encoded by G_WP_056327805__46__1 [WP_056327805.1].
- H+ + 3-Dehydroshikimate + Nicotinamide adenine dinucleotide phosphate - reduced <=> Shikimate + Nicotinamide adenine dinucleotide phosphate in the cytoplasm. Shikimate dehydrogenase (EC 1.1.1.25, 1.1.1.282), encoded by G_WP_063953894__46__1 [WP_063953894.1] or G_WP_063953894__46__1 [WP_063953894.1] or G_WP_063953170__46__1 [WP_063953170.1].
- Shikimate + ATP => H+ + ADP + Shikimate 5-phosphate in the cytoplasm. Shikimate kinase (EC 2.7.1.71), encoded by G_WP_063953653__46__1 [WP_063953653.1].
- Phosphoenolpyruvate + Shikimate 5-phosphate <=> Phosphate + 5-O-(1-Carboxyvinyl)-3-phosphoshikimate in the cytoplasm. 3-phosphoshikimate 1-carboxyvinyltransferase (EC 2.5.1.19), encoded by G_WP_063952764__46__1 [WP_063952764.1].
- 5-O-(1-Carboxyvinyl)-3-phosphoshikimate => Phosphate + Chorismate in the cytoplasm. Chorismate synthase (EC 4.2.3.5), encoded by G_WP_063957078__46__1 [WP_063957078.1].
- Chorismate => Prephenate in the cytoplasm. Chorismate mutase (EC 5.4.99.5), encoded by G_WP_056322239__46__1 [WP_056322239.1].
- Nicotinamide adenine dinucleotide + Prephenate => 3-(4-Hydroxyphenyl)pyruvate + Nicotinamide adenine dinucleotide - reduced + CO2 in the cytoplasm. Prephenate dehydrogenase (EC 1.3.1.12), encoded by G_WP_063952763__46__1 [WP_063952763.1].
- Chorismate + L-Glutamine => H+ + L-Glutamate + Anthranilate + Pyruvate in the cytoplasm. Anthranilate synthase (EC 4.1.3.27), encoded by G_WP_063956002__46__1 [WP_063956002.1] and (G_WP_056319273__46__1 [WP_056319273.1] or G_WP_056319273__46__1 [WP_056319273.1] or G_WP_056319273__46__1 [WP_056319273.1]).
- Anthranilate + 5-Phospho-alpha-D-ribose 1-diphosphate => N-(5-Phospho-D-ribosyl)anthranilate + Diphosphate in the cytoplasm. Anthranilate phosphoribosyltransferase (EC 2.4.2.18), encoded by G_WP_056319277__46__1 [WP_056319277.1].
- N-(5-Phospho-D-ribosyl)anthranilate => 1-(2-Carboxyphenylamino)-1-deoxy-D-ribulose 5-phosphate in the cytoplasm. Phosphoribosylanthranilate isomerase (irreversible) (EC 5.3.1.24), encoded by G_WP_063956613__46__1 [WP_063956613.1] or G_WP_063956613__46__1 [WP_063956613.1].
- H+ + 1-(2-Carboxyphenylamino)-1-deoxy-D-ribulose 5-phosphate => C'-(3-Indolyl)-glycerol 3-phosphate + H2O + CO2 in the cytoplasm. Indole-3-glycerol-phosphate synthase (EC 4.1.1.48), encoded by G_WP_056319280__46__1 [WP_056319280.1].
- C'-(3-Indolyl)-glycerol 3-phosphate => Glyceraldehyde 3-phosphate + Indole in the cytoplasm. Tryptophan synthase (indoleglycerol phosphate) (EC 4.1.2.8, 4.2.1.20), encoded by G_WP_063956483__46__1 [WP_063956483.1] and G_WP_063956457__46__1 [WP_063956457.1].
- L-Tryptophan + H2O <=> Ammonium + Indole + Pyruvate in the cytoplasm. Tryptophanase (L-tryptophan) (EC 4.1.99.1), encoded by G_WP_063952797__46__1 [WP_063952797.1].
- L-Serine + Indole => L-Tryptophan + H2O in the cytoplasm. Tryptophan synthase (indole) (EC 4.2.1.122, 4.2.1.20), encoded by G_WP_063956483__46__1 [WP_063956483.1] and G_WP_063956457__46__1 [WP_063956457.1].
- L-Serine + C'-(3-Indolyl)-glycerol 3-phosphate => Glyceraldehyde 3-phosphate + L-Tryptophan + H2O in the cytoplasm. Tryptophan synthase (indoleglycerol phosphate) (EC 4.2.1.20), encoded by G_WP_063956483__46__1 [WP_063956483.1] and G_WP_063956457__46__1 [WP_063956457.1].

Subsystem: Tyrosine, Tryptophan, and Phenylalanine Metabolism